nim1_transposed_filled_constrained (YahyaFarooqi/AntiGEM): genome-scale metabolic model of Bacillus subtilis subsp. subtilis str. 168
File nim1_transposed_filled_constrained.xml in the GitHub repository YahyaFarooqi/AntiGEM.

The model has 358 reactions, 363 metabolites and 355 genes. Metabolites by compartment: cytosol 337, extracellular space 26.
The model file names no subsystems; reactions are grouped by the subsystem or pathway that their identifiers have in BiGG, VMH, KEGG or MetaCyc, so a group may be only a fragment of its pathway.

Subsystems (reactions, genes):
- Nucleotide Salvage Pathway: 29, 20
- Lipids: 28, 21
- Cofactor and Prosthetic Group Biosynthesis: 24, 24
- Exchange and demand reactions: 19, 0
- Membrane Lipid Metabolism: 17, 10
- Cell Envelope Biosynthesis: 17, 18
- Purine and Pyrimidine Biosynthesis: 16, 15
- Valine, leucine, and isoleucine metabolism: 15, 14
- Transport: 13, 26
- Tyrosine, Tryptophan, and Phenylalanine Metabolism: 12, 13
- Amino acids and related molecules: 11, 11
- Glycolysis / Gluconeogenesis: 10, 14
- Transport, extracellular: 10, 6
- Threonine and Lysine Metabolism: 9, 11
- Cell wall: 9, 13
- Arginine and proline metabolism: 8, 12
- Folate Metabolism: 8, 10
- Histidine metabolism: 7, 6
- Methionine Metabolism: 7, 6
- Fatty acid synthesis: 7, 9
- Citric Acid Cycle: 6, 12
- Fatty Acid Degradation: 5, 9
- Alternate Carbon Metabolism: 5, 4
- Pentose phosphate pathway: 5, 4
- Alanine and Aspartate Metabolism: 4, 6
- Glycine and Serine Metabolism: 4, 4
- Nucleotides and nucleic acids: 4, 6
- Purine metabolism: 3, 2
- Membrane bioenergetics: 3, 10
- Anaplerotic Reactions: 3, 3
- Valine, leucine and isoleucine degradation: 3, 4
- Pyruvate metabolism: 2, 2
- Nitrogen metabolism: 2, 1
- Coenzymes and prosthetic groups: 2, 2
- Biomass and maintenance functions: 2, 0
- Oxidative Phosphorylation: 2, 12
- Nucleotide Metabolism: 2, 2
- Terpenoid backbone biosynthesis: 2, 0
- Teichoic acid biosynthesis: 2, 3
- Glutamate metabolism: 2, 3
- Ubiquinone and other terpenoid-quinone biosynthesis: 1, 1
- Methane metabolism: 1, 4
- Fructose and mannose metabolism: 1, 2
- Carbohydrate Metabolism: 1, 1
- Sulfur metabolism: 1, 1
- Alternate Carbon, Butanediol Metabolism: 1, 7
- Purine metabolism (De novo): 1, 2
- Glycerolipid metabolism: 1, 2
- ROS Detoxification: 1, 3
- Cholesterol metabolism: 1, 0
- Folate biosynthesis: 1, 1
- Butanoate metabolism: 1, 0
- Glycerophospholipid metabolism: 1, 1
- Pyrimidine metabolism: 1, 1
- Nucleotides: 1, 1
- Carbohydrates and related molecules: 1, 3
- Phosphate and sulfur: 1, 2
- Aminosugars metabolism: 1, 2
- Glyoxylate and dicarboxylate metabolism: 1, 3

Biomass reaction B subtilis biomass  demand: 0.000367 10-Formyltetrahydrofolate + 0.266902 L-Alanine + 0.00467 AMP + 0.193021 L-Arginine + 0.147987 L-Asparagine + 0.148014 L-Aspartate + 105.053 ATP + 0.003205 Calcium + 5e-06 Cardiolipin B subtilis + 0.000251 CDP + 0.001042 CMP + 0.038902 CTP + 0.05699 L-Cysteine + 0.00011 Diglucosyl 1 2 diacylglycerol + 0.022982 DATP + 0.01738 DCTP + 0.017398 DGTP + 0.022899 DTTP + 0.00345 Iron (Fe3+) + 0.00018 GDP + 0.260335 L-Glutamine + 0.260378 L-Glutamate + 0.408288 Glycine + 0.000503 GMP + 0.003624 Glycerol teichoic acid n45 unlinked unsubstituted + 0.002347 Glycerol teichoic acid n45 unlinked D ala substituted + 0.001819 Glycerol teichoic acid n45 unlinked glucose substituted + 0.062667 GTP + 105 H2O + 0.081739 L-Histidine + 0.269905 L-Isoleucine + 0.706312 Potassium + 0.346445 L-Leucine + 7e-06 Lipoteichoic acid n24 linked glucose substituted + 6e-06 Lipoteichoic acid n24 linked N acetyl D glucosamine + 1.8e-05 Lipoteichoic acid n24 linked D alanine substituted + 1.5e-05 Lipoteichoic acid n24 linked unsubstituted + 0.323093 L-Lysine + 2.2e-05 Lysylphophatidylglycerol + 8.6e-05 Monoglucosyl 1 2 diacylglycerol + 0.113326 L-Methionine + 0.101714 Magnesium + 0.000266 Menaquinol 7 + 0.016164 Nicotinamide adenine dinucleotide + 0.000934 Nicotinamide adenine dinucleotide phosphate + 0.000216 Nicotinamide adenine dinucleotide phosphate - reduced + 0.101817 Peptidoglycan subunit of Bacillus subtilis + 0.000176 Phosphatidylglycerol B subtils + 0.175939 L-Phenylalanine + 0.000918 Diphosphate + 0.160642 L-Proline + 0.00056 Phosphatidylethanolamine B subtilis + 0.216213 L-Serine + 6.6e-05 Triglucosyl 1 2 diacylglycerol + 0.003112 Minor teichoic acid acetylgalactosamine glucose phosphate n30 + 0.186317 L-Threonine + 0.054336 L-Tryptophan + 0.110824 L-Tyrosine + 0.041501 UTP + 0.306734 L-Valine => 104.997 ADP + 105 H+ + 104.986 Phosphate